One subsystem of AGORA2 Streptococcus pneumoniae SV36, a genome-scale metabolic model of Streptococcus pneumoniae SV36, version 2.01: 4 reactions and 5 genes.

1. 4-Hydroxy-L-threonine synthase, EC 4.2.3.1
   H2O + O-Phospho-4-hydroxy-L-threonine => 4-Hydroxy-L-threonine + phosphate  (cytosol)
   Genes: CGSSPSV36_RS12785

2. Erythrose 4-phosphate dehydrogenase, EC 1.2.1.72
   D-Erythrose 4-phosphate + H2O + NAD+ <=> 4-Phospho-D-erythronate + 2 H+ + NADH  (cytosol)
   Genes: 497739.3.1888.peg

3. Pyridoxine biosynthesis glutamine amidotransferase, EC 2.4.2.-
   Glyceraldehyde 3-phosphate + L-glutamine + D-ribulose 5-phosphate(2-) => L-glutamate + 3 H2O + H+ + phosphate + Pyridoxal 5-phosphate  (cytosol)
   Genes: CGSSPSV36_RS10070 or CGSSPSV36_RS10075

4. Pyridoxal Kinase, EC 2.7.1.35
   ATP + Pyridoxal => ADP + H+ + Pyridoxal 5-phosphate  (cytosol)
   Genes: 497739.3.1461_12.peg

Subsystem: Vitamin B6 metabolism